Peptide Degradation in an organism or community that the file does not name
Subsystem of Model Exported from COBRA Toolbox (SysBioGTU/iPc610-PrevotellaCopri), a genome-scale metabolic model of an organism or community that the file does not name. It holds 30 reactions and 12 genes.

1. D-alanine-D-alanine dipeptidase, extracellular (ALAALADe)
   H2O + D-Alanyl-D-alanine => 2 D-Alanine  (extracellular)
   Genes: dacB
   Note: Included by getModelFromHomology

2. Hydrolysis of L-alanyl-L-aspartate (ALAASP1c)
   H2O + L-alanyl-L-aspartate <=> L-Alanine + L-Aspartate  (cytoplasm)
   Genes: PREVCOP_04915 or PREVCOP_05264 or PREVCOP_06104 or PREVCOP_05264 or PREVCOP_06104 or PREVCOP_04755 or PREVCOP_05027 or PREVCOP_04746
   Note: Included by getModelFromHomology

3. Hydrolysis of L-alanyl-L-glutamine (ALAGLN1c)
   H2O + L-alanyl-L-glutamine <=> L-Alanine + L-Glutamine  (cytoplasm)
   Genes: PREVCOP_04915 or PREVCOP_05264 or PREVCOP_06104 or PREVCOP_05264 or PREVCOP_06104 or PREVCOP_04755 or PREVCOP_05027 or PREVCOP_04746
   Note: Included by getModelFromHomology

4. Hydrolysis of L-alanyl-L-glutamate (ALAGLU1c)
   H2O + L-alanyl-L-glutamate <=> L-Glutamate + L-Alanine  (cytoplasm)
   Genes: PREVCOP_04915 or PREVCOP_05264 or PREVCOP_06104 or PREVCOP_05264 or PREVCOP_06104 or PREVCOP_04755 or PREVCOP_05027 or PREVCOP_04746
   Note: Included by getModelFromHomology

5. Hydrolysis of L-alanylglycine (ALAGLY1c)
   H2O + L-alanylglycine <=> L-Alanine + Glycine  (cytoplasm)
   Genes: PREVCOP_04915 or PREVCOP_05264 or PREVCOP_06104 or PREVCOP_05264 or PREVCOP_06104 or PREVCOP_04755 or PREVCOP_05027 or PREVCOP_04746
   Note: Included by getModelFromHomology

6. Hydrolysis of L-alanyl-L-histidine (ALAHIS1c)
   H2O + L-alanyl-L-histidine <=> L-Alanine + L-Histidine  (cytoplasm)
   Genes: PREVCOP_04915 or PREVCOP_05264 or PREVCOP_06104 or PREVCOP_05264 or PREVCOP_06104 or PREVCOP_04755 or PREVCOP_05027 or PREVCOP_04746
   Note: Included by getModelFromHomology

7. Hydrolysis of L-alanyl-L-leucine (ALALEU1c)
   H2O + L-alanyl-L-leucine <=> L-Alanine + L-Leucine  (cytoplasm)
   Genes: PREVCOP_04915 or PREVCOP_05264 or PREVCOP_06104 or PREVCOP_05264 or PREVCOP_06104 or PREVCOP_04755 or PREVCOP_05027 or PREVCOP_04746
   Note: Included by getModelFromHomology

8. Hydrolysis of L-alanyl-L-threonine (ALATHR1c)
   H2O + L-alanyl-L-threonine <=> L-Alanine + L-Threonine  (cytoplasm)
   Genes: PREVCOP_04915 or PREVCOP_05264 or PREVCOP_06104 or PREVCOP_05264 or PREVCOP_06104 or PREVCOP_04755 or PREVCOP_05027 or PREVCOP_04746
   Note: Included by getModelFromHomology

9. Hydrolysis of L-methionyl-L-alanine (METALA1c)
   H2O + L-methionyl-L-alanine <=> L-Alanine + L-Methionine  (cytoplasm)
   Genes: PREVCOP_04915 or PREVCOP_05264 or PREVCOP_06104 or PREVCOP_05264 or PREVCOP_06104 or PREVCOP_04755 or PREVCOP_05027 or PREVCOP_04746
   Note: Included by getModelFromHomology

10. Hydrolysis of Glycyl-L-methionine (GLYMET1c)
   H2O + Glycyl-L-methionine <=> Glycine + L-Methionine  (cytoplasm)
   Genes: PREVCOP_04915 or PREVCOP_05264 or PREVCOP_06104 or PREVCOP_05264 or PREVCOP_06104 or PREVCOP_04755 or PREVCOP_05027
   Note: Included by getModelFromHomology

11. Hydrolysis of Glycyl-L-asparagine (GLYASN1c)
   H2O + Glycyl-L-asparagine <=> Glycine + L-Asparagine  (cytoplasm)
   Genes: PREVCOP_04915 or PREVCOP_05264 or PREVCOP_06104 or PREVCOP_05264 or PREVCOP_06104 or PREVCOP_04755 or PREVCOP_05027
   Note: Included by getModelFromHomology

12. Hydrolysis of Glycyl-L-aspartate (GLYASP1c)
   H2O + Glycyl-L-aspartate <=> L-Aspartate + Glycine  (cytoplasm)
   Genes: PREVCOP_04915 or PREVCOP_05264 or PREVCOP_06104 or PREVCOP_05264 or PREVCOP_06104 or PREVCOP_04755 or PREVCOP_05027
   Note: Included by getModelFromHomology

13. Hydrolysis of Glycyl-L-glutamine (GLYGLN1c)
   H2O + Glycyl-L-glutamine <=> L-Glutamine + Glycine  (cytoplasm)
   Genes: PREVCOP_04915 or PREVCOP_05264 or PREVCOP_06104 or PREVCOP_05264 or PREVCOP_06104 or PREVCOP_04755 or PREVCOP_05027
   Note: Included by getModelFromHomology

14. Hydrolysis of Glycyl-L-glutamate (GLYGLU1c)
   H2O + Glycyl-L-glutamate <=> L-Glutamate + Glycine  (cytoplasm)
   Genes: PREVCOP_04915 or PREVCOP_05264 or PREVCOP_06104 or PREVCOP_05264 or PREVCOP_06104 or PREVCOP_04755 or PREVCOP_05027
   Note: Included by getModelFromHomology

15. hydrolysis of Glycylleucine in the small intestine for cellular uptake (GLYLEUHYDROc), EC 3.4.11.2
   H2O + Glycylleucine <=> Glycine + L-Leucine  (cytoplasm)
   Genes: PREVCOP_04915 or PREVCOP_05264 or PREVCOP_06104 or PREVCOP_05264 or PREVCOP_06104 or PREVCOP_04755 or PREVCOP_05027
   Note: Included by getModelFromHomology

16. hydrolysis of Prolylglycine in the small intestine for cellular uptake (GLYPROPRO1c), EC 3.4.13.18
   H2O + Glycylproline <=> Glycine + L-Proline  (cytoplasm)
   Genes: PREVCOP_04915 or PREVCOP_05264 or PREVCOP_06104 or PREVCOP_05264 or PREVCOP_06104 or PREVCOP_04755 or PREVCOP_05027
   Note: Included by getModelFromHomology

17. Hydrolysis of Glycyl-L-tyrosine (GLYTYR1c)
   H2O + Glycyl-L-tyrosine <=> Glycine + L-Tyrosine  (cytoplasm)
   Genes: PREVCOP_04915 or PREVCOP_05264 or PREVCOP_06104 or PREVCOP_05264 or PREVCOP_06104 or PREVCOP_04755 or PREVCOP_05027
   Note: Included by getModelFromHomology

18. alanyl aminopeptidase (cys-gly) (AMPTASECG), EC 3.4.11.1, 3.4.11.2, 3.4.11.23
   H2O + Cys-Gly => Glycine + L-Cysteine  (cytoplasm)
   Genes: map or pepD or pepD or map or pepD or pepD
   Note: Included by getModelFromHomology

19. aminopeptidase (pro-gly) (AMPTASEPG)
   H2O + L-Prolinylglycine => Glycine + L-Proline  (cytoplasm)
   Genes: PREVCOP_04915 or PREVCOP_05264 or PREVCOP_06104 or PREVCOP_05264 or PREVCOP_06104 or PREVCOP_04755 or PREVCOP_05027
   Note: Included by getModelFromHomology

20. hydrolysis of Prolylglycine by predicted non-cytosolic proline peptidase (AMPTASEPGe)
   H2O + L-Prolinylglycine => L-Proline + Glycine  (extracellular)
   Genes: PREVCOP_04305
   Note: Included by getModelFromHomology

21. Hydrolysis of L-argininyl-L-arginine (ARGARG1c)
   H2O + L-argininyl-L-arginine <=> 2 L-Arginine  (cytoplasm)
   Genes: PREVCOP_04126
   Note: Included by getModelFromHomology

22. Hydrolysis of L-phenylalanyl-L-arginine (PHEARG1c)
   H2O + L-phenylalanyl-L-arginine <=> L-Arginine + L-Phenylalanine  (cytoplasm)
   Genes: PREVCOP_04126
   Note: Included by getModelFromHomology

23. hydrolysis of glycylycine, irreversible (GLYGLYHyi)
   H2O + Glycyl-glycine => 2 Glycine  (cytoplasm)
   Genes: PREVCOP_04915 or PREVCOP_05264 or PREVCOP_06104 or PREVCOP_05264 or PREVCOP_06104 or PREVCOP_04755 or PREVCOP_05027
   Note: Included by getModelFromHomology

24. hydrolysis of Glycylleucine by predicted non-cytosolic leucine peptidase (GLYLEUHYDROe)
   H2O + Glycylleucine => Glycine + L-Leucine  (extracellular)
   Genes: PREVCOP_05452
   Note: Included by getModelFromHomology

25. hydrolysis of glycylphenylalanine, irreversible (GLYPHEHYi)
   H2O + Glycylphenylalanine => Glycine + L-Phenylalanine  (cytoplasm)
   Genes: PREVCOP_04915 or PREVCOP_05264 or PREVCOP_06104 or PREVCOP_05264 or PREVCOP_06104 or PREVCOP_04755 or PREVCOP_05027
   Note: Included by getModelFromHomology

26. hydrolysis of Glycylproline by predicted non-cytosolic proline peptidase (GLYPROPRO1e)
   H2O + Glycylproline => L-Proline + Glycine  (extracellular)
   Genes: PREVCOP_04305
   Note: Included by getModelFromHomology

27. Hydrolysis of L-Leucylglycine (LEUGLY1c)
   H2O + Leucylglycine => Glycine + L-Leucine  (cytoplasm)
   Genes: PREVCOP_04915 or PREVCOP_05264 or PREVCOP_06104 or PREVCOP_05264 or PREVCOP_06104 or PREVCOP_04755 or PREVCOP_05027
   Note: Included by getModelFromHomology

28. hydrolysis of Leucylglycine by predicted non-cytosolic leucine peptidase (LEUGLYLAPe)
   H2O + Leucylglycine => Glycine + L-Leucine  (extracellular)
   Genes: PREVCOP_05452
   Note: Included by getModelFromHomology

29. Hydrolysis of L-leucyl-L-leucine (LEULEU1c)
   H2O + Leucylleucine => 2 L-Leucine  (cytoplasm)
   Genes: PREVCOP_04915 or PREVCOP_05264 or PREVCOP_06104 or PREVCOP_05264 or PREVCOP_06104 or PREVCOP_04755 or PREVCOP_05027
   Note: Included by getModelFromHomology

30. hydrolysis of Leucylleucine by predicted non-cytosolic leucine peptidase (LEULEULAPe)
   H2O + Leucylleucine => 2 L-Leucine  (extracellular)
   Genes: PREVCOP_05452
   Note: Included by getModelFromHomology